Nitrogen metabolism in Acinetobacter pittii PHEA-2
Subsystem of KBase model GCF_000191145.1, a genome-scale metabolic model of Acinetobacter pittii PHEA-2. It holds 5 reactions and 6 genes.
The model file names no subsystems; reactions are grouped by the subsystem or pathway that their identifiers have in BiGG, VMH, KEGG or MetaCyc, so a group may be only a fragment of its pathway.

1. ammonium-hydroxide:NADP+ oxidoreductase (rxn00568_c0), EC 1.6.6.-, 1.7.1.15, 1.7.1.4
   3 NADH + 5 H+ + Nitrite → 2 H2O + 3 NAD + NH3  (cytosol)
   Genes: nasB [BDGL_001493] and nasA [BDGL_001491] and nasD [BDGL_001492]

2. carbonate hydro-lyase (carbon-dioxide-forming) (rxn00102_c0), EC 4.2.1.1
   H+ + H2CO3 ⇌ H2O + CO2  (cytosol)
   Genes: ychM [BDGL_002691] and cynT [BDGL_000264]

3. nitric oxide, NAD(P)H2:oxygen oxidoreductase (rxn03990_c0), EC 1.14.12.17
   NADH + 2 O2 + 2 NO ⇌ NAD + H+ + 2 Nitrate  (cytosol)
   Genes: BDGL_002547

4. nitric oxide, NADPH2:oxygen oxidoreductase (rxn03991_c0), EC 1.14.12.17
   NADPH + 2 O2 + 2 NO ⇌ NADP + H+ + 2 Nitrate  (cytosol)
   Genes: BDGL_002547

5. Nitrite reductase (NAD(P)H) (rxn00569_c0), EC 1.7.1.4
   3 NADPH + 5 H+ + Nitrite → 2 H2O + 3 NADP + NH3  (cytosol)
   Genes: nasB [BDGL_001493] and nasD [BDGL_001492]